One subsystem of C_reinhardtii_iCre1355_auto (ankueken/concordant_complexes), a genome-scale metabolic model of Chlamydomonas reinhardtii: 3 reactions (part 1 of 2).

- 0.0370622 Acetate [cytosol] + 0.000504182 alpha-Carotene [chloroplast] + 0.866035 L-Alanyl-tRNA(Ala) [cytosol] + 0.000100836 Antheraxanthin [thylakoid Lumen] + 0.262071 L-Arabinose [cytosol] + 0.47517 L-Arginyl-tRNA(Arg) [cytosol] + 0.214593 L-Asparaginyl-tRNA(Asn) [cytosol] + 0.214593 L-Aspartyl-tRNA(Asp) [cytosol] + 0.001185 2'-O-all-cis-5,9,12,15-octadecatetraenoyl-sulfoquinovosyldiacylglycerol (2'-18:4(5,9,12,15)/18:1(11Z)/16:0) [cytosol] + 0.001185 2'-O-all-cis-5,9,12,15-octadecatetraenoyl-sulfoquinovosyldiacylglycerol (2'-18:4(5,9,12,15)/18:1(9Z)/16:0) [cytosol] + 0.00118721 2'-O-all-cis-5,9,12,15-octadecatetraenoyl-sulfoquinovosyldiacylglycerol (2'-18:4(5,9,12,15)/18:2(9Z,12Z)/16:0) [cytosol] + 0.00118944 2'-O-all-cis-5,9,12,15-octadecatetraenoyl-sulfoquinovosyldiacylglycerol (2'-18:4(5,9,12,15)/18:3(9Z,12Z,15Z)/16:0) [cytosol] + 0.00118279 2'-O-all-cis-5,9,12-octadecatrienoyl-sulfoquinovosyldiacylglycerol (2'-18:3(5,9,12)/18:1(11Z)/16:0) [cytosol] + 0.00118279 2'-O-all-cis-5,9,12-octadecatrienoyl-sulfoquinovosyldiacylglycerol (2'-18:3(5,9,12)/18:1(9Z)/16:0) [cytosol] + 0.001185 2'-O-all-cis-5,9,12-octadecatrienoyl-sulfoquinovosyldiacylglycerol (2'-18:3(5,9,12)/18:2(9Z,12Z)/16:0) [cytosol] + 0.00118722 2'-O-all-cis-5,9,12-octadecatrienoyl-sulfoquinovosyldiacylglycerol (2'-18:3(5,9,12)/18:3(9Z,12Z,15Z)/16:0) [cytosol] + 92.4316 ATP [cytosol] + 2e-06 Biotin [cytosol] + 0.0252635 Butyrate (n-C4:0) [cytosol] + 0.00141171 beta-Carotene [thylakoid Lumen] + 0.0100836 Chlorophyll a [thylakoid Lumen] + 0.0165469 Chlorophyll b [thylakoid Lumen] + 0.0563843 CTP [cytosol] + 0.00766402 L-Cysteinyl-tRNA(Cys) [cytosol] + 0.00122008 dATP [cytosol] + 0.00217815 dCTP [cytosol] + 0.0017281 Digalactosyldiacylglycerol (1-(9Z)-octadecenoyl,2-hexadecanoyl, 18:1(9Z)/16:0) [chloroplast] + 0.000299752 Digalactosyldiacylglycerol (1-(9Z)-octadecenoyl,2-(7Z)-hexadecenoyl, 18:1(9Z)/16:1(7Z)) [chloroplast] + 0.000299752 Digalactosyldiacylglycerol (1-(9Z)-octadecenoyl,2-(9Z)-hexadecenoyl, 18:1(9Z)/16:1(9Z)) [chloroplast] + 0.000400552 Digalactosyldiacylglycerol (1-(9Z)-octadecenoyl,2-(7Z,10Z)-hexadecadienoyl, 18:1(9Z)/16:2(7Z,10Z)) [chloroplast] + 0.000200717 Digalactosyldiacylglycerol (1-(9Z)-octadecenoyl,2-(4Z,7Z,10Z)-hexadecatrienoyl, 18:1(9Z)/16:3(4Z,7Z,10Z)) [chloroplast] + 0.000200717 Digalactosyldiacylglycerol (1-(9Z)-octadecenoyl,2-(7Z,10Z,13Z)-hexadecatrienoyl, 18:1(9Z)/16:3(7Z,10Z,13Z)) [chloroplast] + 0.00333054 Digalactosyldiacylglycerol (1-(9Z,12Z)-octadecadienoyl,2-hexadecanoyl, 18:2(9Z,12Z)/16:0) [chloroplast] + 0.00030041 Digalactosyldiacylglycerol (1-(9Z,12Z)-octadecadienoyl,2-(7Z)-hexadecenoyl, 18:2(9Z,12Z)/16:1(7Z)) [chloroplast] + 0.00030041 Digalactosyldiacylglycerol (1-(9Z,12Z)-octadecadienoyl,2-(9Z)-hexadecenoyl, 18:2(9Z,12Z)/16:1(9Z)) [chloroplast] + 0.000535244 Digalactosyldiacylglycerol (1-(9Z,12Z)-octadecadienoyl,2-(7Z,10Z)-hexadecadienoyl, 18:2(9Z,12Z)/16:2(7Z,10Z)) [chloroplast] + 0.000268213 Digalactosyldiacylglycerol (1-(9Z,12Z)-octadecadienoyl,2-(4Z,7Z,10Z)-hexadecatrienoyl, 18:2(9Z,12Z)/16:3(4Z,7Z,10Z)) [chloroplast] + 0.000268213 Digalactosyldiacylglycerol (1-(9Z,12Z)-octadecadienoyl,2-(7Z,10Z,13Z)-hexadecatrienoyl, 18:2(9Z,12Z)/16:3(7Z,10Z,13Z)) [chloroplast] + 0.00240328 Digalactosyldiacylglycerol (1-(9Z,12Z,15Z)-octadecatrienoyl,2-hexadecanoyl, 18:3(9Z,12Z,15Z)/16:0) [chloroplast] + 0.000536431 Digalactosyldiacylglycerol (1-(9Z,12Z,15Z)-octadecatrienoyl,2-(7Z,10Z)-hexadecadienoyl, 18:3(9Z,12Z,15Z)/16:2(7Z,10Z)) [chloroplast] + 0.000739223 Digalactosyldiacylglycerol (1-(9Z,12Z,15Z)-octadecatrienoyl,2-(4Z,7Z,10Z)-hexadecatrienoyl, 18:3(9Z,12Z,15Z)/16:3(4Z,7Z,10Z)) [chloroplast] + 0.000739223 Digalactosyldiacylglycerol (1-(9Z,12Z,15Z)-octadecatrienoyl,2-(7Z,10Z,13Z)-hexadecatrienoyl, 18:3(9Z,12Z,15Z)/16:3(7Z,10Z,13Z)) [chloroplast] + 0.000269407 Digalactosyldiacylglycerol (1-(9Z,12Z,15Z)-octadecatrienoyl,2-(4Z,7Z,10Z,13Z)-hexadecatetraenoyl, 18:3(9Z,12Z,15Z)/16:4(4Z,7Z,10Z,13Z)) [chloroplast] + 0.00217662 dGTP [cytosol] + 7.6956e-05 diacylglyceryl-N,N,N-trimethylhomoserine (16:0/18:1(11Z)) [cytosol] + 7.6956e-05 diacylglyceryl-N,N,N-trimethylhomoserine (16:0/18:1(9Z)) [cytosol] + 0.00111119 diacylglyceryl-N,N,N-trimethylhomoserine (16:0/18:2(9Z,12Z)) [cytosol] + 0.00389987 diacylglyceryl-N,N,N-trimethylhomoserine (16:0/18:3(5Z,9Z,12Z)) [cytosol] + 0.00209495 diacylglyceryl-N,N,N-trimethylhomoserine (16:0/18:4(5Z,9Z,12Z,15Z)) [cytosol] + 7.43346e-05 diacylglyceryl-N,N,N-trimethylhomoserine (18:1(11Z)/18:1(11Z)) [cytosol] + 7.43346e-05 diacylglyceryl-N,N,N-trimethylhomoserine (18:1(11Z)/18:1(9Z)) [cytosol] + 0.000201233 diacylglyceryl-N,N,N-trimethylhomoserine (18:1(11Z)/18:2(9Z,12Z)) [cytosol] + 0.000403535 diacylglyceryl-N,N,N-trimethylhomoserine (18:1(11Z)/18:3(5Z,9Z,12Z)) [cytosol] + 0.000269737 diacylglyceryl-N,N,N-trimethylhomoserine (18:1(11Z)/18:4(5Z,9Z,12Z,15Z)) [cytosol] + 7.43346e-05 diacylglyceryl-N,N,N-trimethylhomoserine (18:1(9Z)/18:1(11Z)) [cytosol] + 7.43346e-05 diacylglyceryl-N,N,N-trimethylhomoserine (18:1(9Z)/18:1(9Z)) [cytosol] + 0.000201233 diacylglyceryl-N,N,N-trimethylhomoserine (18:1(9Z)/18:2(9Z,12Z)) [cytosol] + 0.000403535 diacylglyceryl-N,N,N-trimethylhomoserine (18:1(9Z)/18:3(5Z,9Z,12Z)) [cytosol] + 0.000269737 diacylglyceryl-N,N,N-trimethylhomoserine (18:1(9Z)/18:4(5Z,9Z,12Z,15Z)) [cytosol] + 7.45306e-05 diacylglyceryl-N,N,N-trimethylhomoserine (18:2(9Z,12Z)/18:1(11Z)) [cytosol] + 7.45306e-05 diacylglyceryl-N,N,N-trimethylhomoserine (18:2(9Z,12Z)/18:1(9Z)) [cytosol] + 0.00040353 diacylglyceryl-N,N,N-trimethylhomoserine (18:2(9Z,12Z)/18:2(9Z,12Z)) [cytosol] + 0.00161842 diacylglyceryl-N,N,N-trimethylhomoserine (18:2(9Z,12Z)/18:3(5Z,9Z,12Z)) [cytosol] + 7.5126e-05 diacylglyceryl-N,N,N-trimethylhomoserine (18:2(9Z,12Z)/18:4(5Z,9Z,12Z,15Z)) [cytosol] + 0.000336279 diacylglyceryl-N,N,N-trimethylhomoserine (18:3(9Z,12Z,15Z)/18:1(11Z)) [cytosol] + 0.000336279 diacylglyceryl-N,N,N-trimethylhomoserine (18:3(9Z,12Z,15Z)/18:1(9Z)) [cytosol] + 0.00108183 diacylglyceryl-N,N,N-trimethylhomoserine (18:3(9Z,12Z,15Z)/18:3(5Z,9Z,12Z)) [cytosol] + 0.000406767 diacylglyceryl-N,N,N-trimethylhomoserine (18:3(9Z,12Z,15Z)/18:4(5Z,9Z,12Z,15Z)) [cytosol] + 0.00122093 dTTP [cytosol] + 0.000223 FAD [cytosol] + 0.348498 D-Galactose [cytosol] + 0.256745 L-Glutaminyl-tRNA(Gln) [cytosol] + 0.256745 L-Glutamyl-tRNA(Glu) [cytosol] + 0.0120835 Glycerol [cytosol] + 0.325721 Glycyl-tRNA(Gly) [cytosol] + 5.9e-05 Reduced glutathione [cytosol] + 0.0563447 GTP [cytosol] + 92.4 H2O [cytosol] + 0.00383201 L-Histidyl-tRNA(His) [cytosol] + 0.103464 L-Isoleucyl-tRNA(Ile) [cytosol] + 0.260577 L-Leucyl-tRNA(Leu) [cytosol] + 0.000655436 Loroxanthin [thylakoid Lumen] + 0.00126045 Lutein [thylakoid Lumen] + 0.0574802 L-Lysine-tRNA (Lys) [cytosol] + 0.164181 D-Mannose [cytosol] + 0.00766402 L-Methionyl-tRNA (Met) [cytosol] + 0.000200493 Monogalactosyldiacylglycerol (1-(9Z,12Z)-octadecadienoyl,2-hexadecanoyl, 18:2(9Z,12Z)/16:0) [chloroplast] + 0.00020103 Monogalactosyldiacylglycerol (1-(9Z,12Z)-octadecadienoyl,2-(7Z)-hexadecenoyl, 18:2(9Z,12Z)/16:1(7Z)) [chloroplast] + 0.00020103 Monogalactosyldiacylglycerol (1-(9Z,12Z)-octadecadienoyl,2-(9Z)-hexadecenoyl, 18:2(9Z,12Z)/16:1(9Z)) [chloroplast] + 0.000403142 Monogalactosyldiacylglycerol (1-(9Z,12Z)-octadecadienoyl,2-(7Z,10Z)-hexadecadienoyl, 18:2(9Z,12Z)/16:2(7Z,10Z)) [chloroplast] + 0.000404224 Monogalactosyldiacylglycerol (1-(9Z,12Z)-octadecadienoyl,2-(4Z,7Z,10Z)-hexadecatrienoyl, 18:2(9Z,12Z)/16:3(4Z,7Z,10Z)) [chloroplast] + 0.000404224 Monogalactosyldiacylglycerol (1-(9Z,12Z)-octadecadienoyl,2-(7Z,10Z,13Z)-hexadecatrienoyl, 18:2(9Z,12Z)/16:3(7Z,10Z,13Z)) [chloroplast] + 0.00324254 Monogalactosyldiacylglycerol (1-(9Z,12Z)-octadecadienoyl,2-(4Z,7Z,10Z,13Z)-hexadecatetraenoyl, 18:2(9Z,12Z)/16:4(4Z,7Z,10Z,13Z)) [chloroplast] + 0.00020103 Monogalactosyldiacylglycerol (1-(9Z,12Z,15Z)-octadecatrienoyl,2-hexadecanoyl, 18:3(9Z,12Z,15Z)/16:0) [chloroplast] + 0.00040423 Monogalactosyldiacylglycerol (1-(9Z,12Z,15Z)-octadecatrienoyl,2-(7Z,10Z)-hexadecadienoyl, 18:3(9Z,12Z,15Z)/16:2(7Z,10Z)) [chloroplast] + 0.00324254 Monogalactosyldiacylglycerol (1-(9Z,12Z,15Z)-octadecatrienoyl,2-(4Z,7Z,10Z)-hexadecatrienoyl, 18:3(9Z,12Z,15Z)/16:3(4Z,7Z,10Z)) [chloroplast] + 0.00324254 Monogalactosyldiacylglycerol (1-(9Z,12Z,15Z)-octadecatrienoyl,2-(7Z,10Z,13Z)-hexadecatrienoyl, 18:3(9Z,12Z,15Z)/16:3(7Z,10Z,13Z)) [chloroplast] + 0.0284491 Monogalactosyldiacylglycerol (1-(9Z,12Z,15Z)-octadecatrienoyl,2-(4Z,7Z,10Z,13Z)-hexadecatetraenoyl, 18:3(9Z,12Z,15Z)/16:4(4Z,7Z,10Z,13Z)) [chloroplast] + 0.001787 NAD+ [cytosol] + 4.5e-05 NADH [cytosol] + 0.000112 NADP+ [cytosol] + 0.000335 NADPH [cytosol] + 0.0005546 Neoxanthin [thylakoid Lumen] + 0.00191944 1-Phosphatidyl-D-myo-inositol (1-(11Z)-octadecenoyl,2-hexadecanoyl, 18:1(11Z)/16:0) [cytosol] + 0.000258387 1-Phosphatidyl-D-myo-inositol (1-(9Z)-octadecenoyl,2-hexadecanoyl, 18:1(9Z)/16:0) [cytosol] + 0.00234571 phosphatidylethanolamine (18:0/18:3(5Z,9Z,12Z)) [cytosol] + 0.000653357 phosphatidylethanolamine (18:0/18:4(5Z,9Z,12Z,15Z)) [cytosol] + 0.00310733 phosphatidylethanolamine (18:1(11Z)/18:3(5Z,9Z,12Z)) [cytosol] + 0.000127175 phosphatidylethanolamine (18:1(11Z)/18:4(5Z,9Z,12Z,15Z)) [cytosol] + 9.41615e-05 phosphatidylethanolamine (18:1(9Z)/18:3(5Z,9Z,12Z)) [cytosol] + 3.85379e-06 phosphatidylethanolamine (18:1(9Z)/18:4(5Z,9Z,12Z,15Z)) [cytosol] + 0.000196544 phosphatidylethanolamine (18:2(9Z,12Z)/18:3(5Z,9Z,12Z)) [cytosol] + 0.000611114 Phosphatidylglycerol (1-(11Z)-octadecenoyl,2-hexadecanoyl, 18:1(11Z)/16:0) [chloroplast] + 0.000449362 Phosphatidylglycerol (1-(11Z)-octadecenoyl,2-(3E)-hexadecenoyl, 18:1(11Z)/16:1(3E)) [chloroplast] + 0.000611114 Phosphatidylglycerol (1-(9Z)-octadecenoyl,2-hexadecanoyl, 18:1(9Z)/16:0) [chloroplast] + 0.000449362 Phosphatidylglycerol (1-(9Z)-octadecenoyl,2-(3E)-hexadecenoyl, 18:1(9Z)/16:1(3E)) [chloroplast] + 0.00073531 Phosphatidylglycerol (1-(9Z,12Z)-octadecadienoyl,2-hexadecanoyl, 18:2(9Z,12Z)/16:0) [chloroplast] + 0.00335883 Phosphatidylglycerol (1-(9Z,12Z)-octadecadienoyl,2-(3E)-hexadecenoyl, 18:2(9Z,12Z)/16:1(3E)) [chloroplast] + 0.000737304 Phosphatidylglycerol (1-(9Z,12Z,15Z)-octadecatrienoyl,2-hexadecanoyl, 18:3(9Z,12Z,15Z)/16:0) [chloroplast] + 0.00123218 Phosphatidylglycerol (1-(9Z,12Z,15Z)-octadecatrienoyl,2-(3E)-hexadecenoyl, 18:3(9Z,12Z,15Z)/16:1(3E)) [chloroplast] + 0.107296 L-Phenylalanyl-tRNA(Phe) [cytosol] + 0.030046 Propionate (n-C3:0) [cytosol] + 0.149448 L-Prolyl-tRNA(Pro) [cytosol] + 1.03784e-06 Rhodopsin [eyespot] + 0.0651442 L-Seryl-tRNA(Ser) [cytosol] + 0.00244536 Sulfoquinovosyldiacylglycerol (dihexadecanoyl, n-C16:0) [chloroplast] + 0.000483215 Sulfoquinovosyldiacylglycerol (1-(11Z)-octadecenoyl,2-hexadecanoyl, 18:1(11Z)/16:0) [chloroplast] + 0.000483215 Sulfoquinovosyldiacylglycerol (1-(9Z)-octadecenoyl,2-hexadecanoyl, 18:1(9Z)/16:0) [chloroplast] + 0.000726603 Sulfoquinovosyldiacylglycerol (1-(9Z,12Z)-octadecadienoyl,2-hexadecanoyl, 18:2(9Z,12Z)/16:0) [chloroplast] + 0.000776961 Sulfoquinovosyldiacylglycerol (1-(9Z,12Z,15Z)-octadecatrienoyl,2-hexadecanoyl, 18:3(9Z,12Z,15Z)/16:0) [chloroplast] + 0.00320396 starch n=300 repeat units (80 repeat units amylose, 220 repeat units amylopectin, corresponds to maize starch) [chloroplast] + 0.00132863 Triacylglycerol (16:0/18:1(11Z)/16:0) [cytosol] + 0.00128536 Triacylglycerol (16:0/18:1(11Z)/18:0) [cytosol] + 0.00128838 Triacylglycerol (16:0/18:1(11Z)/18:1(11Z)) [cytosol] + 0.00128838 Triacylglycerol (16:0/18:1(11Z)/18:1(9Z)) [cytosol] + 0.00129445 Triacylglycerol (16:0/18:1(11Z)/18:3(5Z,9Z,12Z)) [cytosol] + 0.0012975 Triacylglycerol (16:0/18:1(11Z)/18:4(5Z,9Z,12Z,15Z)) [cytosol] + 0.00132863 Triacylglycerol (16:0/18:1(9Z)/16:0) [cytosol] + 0.00128536 Triacylglycerol (16:0/18:1(9Z)/18:0) [cytosol] + 0.00128838 Triacylglycerol (16:0/18:1(9Z)/18:1(11Z)) [cytosol] + 0.00128838 Triacylglycerol (16:0/18:1(9Z)/18:1(9Z)) [cytosol] + 0.00129445 Triacylglycerol (16:0/18:1(9Z)/18:3(5Z,9Z,12Z)) [cytosol] + 0.0012975 Triacylglycerol (16:0/18:1(9Z)/18:4(5Z,9Z,12Z,15Z)) [cytosol] + 0.00128536 Triacylglycerol (18:0/18:1(9Z)/16:0) [cytosol] + 0.00124483 Triacylglycerol (18:0/18:1(9Z)/18:0) [cytosol] + 0.00124766 Triacylglycerol (18:0/18:1(9Z)/18:1(11Z)) [cytosol] + 0.00124766 Triacylglycerol (18:0/18:1(9Z)/18:1(9Z)) [cytosol] + 0.00125335 Triacylglycerol (18:0/18:1(9Z)/18:3(5Z,9Z,12Z)) [cytosol] + 0.00125621 Triacylglycerol (18:0/18:1(9Z)/18:4(5Z,9Z,12Z,15Z)) [cytosol] + 0.00128838 Triacylglycerol (18:1(11Z)/18:1(11Z)/16:0) [cytosol] + 0.00124766 Triacylglycerol (18:1(11Z)/18:1(11Z)/18:0) [cytosol] + 0.00125051 Triacylglycerol (18:1(11Z)/18:1(11Z)/18:1(11Z)) [cytosol] + 0.00125051 Triacylglycerol (18:1(11Z)/18:1(11Z)/18:1(9Z)) [cytosol] + 0.00125622 Triacylglycerol (18:1(11Z)/18:1(11Z)/18:3(5Z,9Z,12Z)) [cytosol] + 0.0012591 Triacylglycerol (18:1(11Z)/18:1(11Z)/18:4(5Z,9Z,12Z,15Z)) [cytosol] + 0.00128838 Triacylglycerol (18:1(11Z)/18:1(9Z)/16:0) [cytosol] + 0.00124766 Triacylglycerol (18:1(11Z)/18:1(9Z)/18:0) [cytosol] + 0.00125051 Triacylglycerol (18:1(11Z)/18:1(9Z)/18:1(11Z)) [cytosol] + 0.00125051 Triacylglycerol (18:1(11Z)/18:1(9Z)/18:1(9Z)) [cytosol] + 0.00125622 Triacylglycerol (18:1(11Z)/18:1(9Z)/18:3(5Z,9Z,12Z)) [cytosol] + 0.0012591 Triacylglycerol (18:1(11Z)/18:1(9Z)/18:4(5Z,9Z,12Z,15Z)) [cytosol] + 0.00128838 Triacylglycerol (18:1(9Z)/18:1(11Z)/16:0) [cytosol] + 0.00124766 Triacylglycerol (18:1(9Z)/18:1(11Z)/18:0) [cytosol] + 0.00125051 Triacylglycerol (18:1(9Z)/18:1(11Z)/18:1(11Z)) [cytosol] + 0.00125051 Triacylglycerol (18:1(9Z)/18:1(11Z)/18:1(9Z)) [cytosol] + 0.00125622 Triacylglycerol (18:1(9Z)/18:1(11Z)/18:3(5Z,9Z,12Z)) [cytosol] + 0.0012591 Triacylglycerol (18:1(9Z)/18:1(11Z)/18:4(5Z,9Z,12Z,15Z)) [cytosol] + 0.00128838 Triacylglycerol (18:1(9Z)/18:1(9Z)/16:0) [cytosol] + 0.00124766 Triacylglycerol (18:1(9Z)/18:1(9Z)/18:0) [cytosol] + 0.00125051 Triacylglycerol (18:1(9Z)/18:1(9Z)/18:1(11Z)) [cytosol] + 0.00125051 Triacylglycerol (18:1(9Z)/18:1(9Z)/18:1(9Z)) [cytosol] + 0.00125622 Triacylglycerol (18:1(9Z)/18:1(9Z)/18:3(5Z,9Z,12Z)) [cytosol] + 0.0012591 Triacylglycerol (18:1(9Z)/18:1(9Z)/18:4(5Z,9Z,12Z,15Z)) [cytosol] + 0.000223 Thiamine monophosphate [cytosol] + 0.260577 L-Threonyl-tRNA(Thr) [cytosol] + 0.00383201 L-Tryptophanyl-tRNA(Trp) [cytosol] + 0.00383201 L-Tyrosyl-tRNA(Tyr) [cytosol] + 0.0316053 UTP [cytosol] + 0.187769 L-Valyl-tRNA(Val) [cytosol] + 0.000352927 Violaxanthin [thylakoid Lumen] + 0.000302509 Zeaxanthin [thylakoid Lumen] => 92.4 ADP [cytosol] + 92.4 H+ [cytosol] + 92.4 Phosphate [cytosol] + 0.866035 tRNA(Ala) [cytosol] + 0.47517 tRNA(Arg) [cytosol] + 0.214593 tRNA(Asn) [cytosol] + 0.214593 tRNA(Asp) [cytosol] + 0.00766402 tRNA(Cys) [cytosol] + 0.256745 tRNA(Gln) [cytosol] + 0.256745 tRNA(Glu) [cytosol] + 0.325721 tRNA(Gly) [cytosol] + 0.00383201 tRNA(His) [cytosol] + 0.103464 tRNA(Ile) [cytosol] + 0.260577 tRNA(Leu) [cytosol] + 0.0574802 tRNA(Lys) [cytosol] + 0.00766402 tRNA(Met) [cytosol] + 0.107296 tRNA(Phe) [cytosol] + 0.149448 tRNA(Pro) [cytosol] + 0.0651442 tRNA(Ser) [cytosol] + 0.260577 tRNA(Thr) [cytosol] + 0.00383201 tRNA(Trp) [cytosol] + 0.00383201 tRNA(Tyr) [cytosol] + 0.187769 tRNA(Val) [cytosol]. Biomass (photoautotrophic) updated, no gene assigned.
- 0.0370622 Acetate [cytosol] + 3.95421e-06 alpha-Carotene [chloroplast] + 0.279255 L-Alanyl-tRNA(Ala) [cytosol] + 7.90842e-07 Antheraxanthin [thylakoid Lumen] + 0.524141 L-Arabinose [cytosol] + 0.0936564 L-Arginyl-tRNA(Arg) [cytosol] + 0.0695384 L-Asparaginyl-tRNA(Asn) [cytosol] + 0.0695384 L-Aspartyl-tRNA(Asp) [cytosol] + 0.001185 2'-O-all-cis-5,9,12,15-octadecatetraenoyl-sulfoquinovosyldiacylglycerol (2'-18:4(5,9,12,15)/18:1(11Z)/16:0) [cytosol] + 0.001185 2'-O-all-cis-5,9,12,15-octadecatetraenoyl-sulfoquinovosyldiacylglycerol (2'-18:4(5,9,12,15)/18:1(9Z)/16:0) [cytosol] + 0.00118721 2'-O-all-cis-5,9,12,15-octadecatetraenoyl-sulfoquinovosyldiacylglycerol (2'-18:4(5,9,12,15)/18:2(9Z,12Z)/16:0) [cytosol] + 0.00118944 2'-O-all-cis-5,9,12,15-octadecatetraenoyl-sulfoquinovosyldiacylglycerol (2'-18:4(5,9,12,15)/18:3(9Z,12Z,15Z)/16:0) [cytosol] + 0.00118279 2'-O-all-cis-5,9,12-octadecatrienoyl-sulfoquinovosyldiacylglycerol (2'-18:3(5,9,12)/18:1(11Z)/16:0) [cytosol] + 0.00118279 2'-O-all-cis-5,9,12-octadecatrienoyl-sulfoquinovosyldiacylglycerol (2'-18:3(5,9,12)/18:1(9Z)/16:0) [cytosol] + 0.001185 2'-O-all-cis-5,9,12-octadecatrienoyl-sulfoquinovosyldiacylglycerol (2'-18:3(5,9,12)/18:2(9Z,12Z)/16:0) [cytosol] + 0.00118722 2'-O-all-cis-5,9,12-octadecatrienoyl-sulfoquinovosyldiacylglycerol (2'-18:3(5,9,12)/18:3(9Z,12Z,15Z)/16:0) [cytosol] + 92.4316 ATP [cytosol] + 2e-06 Biotin [cytosol] + 0.0252635 Butyrate (n-C4:0) [cytosol] + 1.10718e-05 beta-Carotene [thylakoid Lumen] + 0.00784283 Chlorophyll a [thylakoid Lumen] + 0.0143406 Chlorophyll b [thylakoid Lumen] + 0.104206 CTP [cytosol] + 0.0122427 L-Cysteinyl-tRNA(Cys) [cytosol] + 0.00217969 dATP [cytosol] + 0.00387501 dCTP [cytosol] + 0.0017281 Digalactosyldiacylglycerol (1-(9Z)-octadecenoyl,2-hexadecanoyl, 18:1(9Z)/16:0) [chloroplast] + 0.000299752 Digalactosyldiacylglycerol (1-(9Z)-octadecenoyl,2-(7Z)-hexadecenoyl, 18:1(9Z)/16:1(7Z)) [chloroplast] + 0.000299752 Digalactosyldiacylglycerol (1-(9Z)-octadecenoyl,2-(9Z)-hexadecenoyl, 18:1(9Z)/16:1(9Z)) [chloroplast] + 0.000400552 Digalactosyldiacylglycerol (1-(9Z)-octadecenoyl,2-(7Z,10Z)-hexadecadienoyl, 18:1(9Z)/16:2(7Z,10Z)) [chloroplast] + 0.000200717 Digalactosyldiacylglycerol (1-(9Z)-octadecenoyl,2-(4Z,7Z,10Z)-hexadecatrienoyl, 18:1(9Z)/16:3(4Z,7Z,10Z)) [chloroplast] + 0.000200717 Digalactosyldiacylglycerol (1-(9Z)-octadecenoyl,2-(7Z,10Z,13Z)-hexadecatrienoyl, 18:1(9Z)/16:3(7Z,10Z,13Z)) [chloroplast] + 0.00333054 Digalactosyldiacylglycerol (1-(9Z,12Z)-octadecadienoyl,2-hexadecanoyl, 18:2(9Z,12Z)/16:0) [chloroplast] + 0.00030041 Digalactosyldiacylglycerol (1-(9Z,12Z)-octadecadienoyl,2-(7Z)-hexadecenoyl, 18:2(9Z,12Z)/16:1(7Z)) [chloroplast] + 0.00030041 Digalactosyldiacylglycerol (1-(9Z,12Z)-octadecadienoyl,2-(9Z)-hexadecenoyl, 18:2(9Z,12Z)/16:1(9Z)) [chloroplast] + 0.000535244 Digalactosyldiacylglycerol (1-(9Z,12Z)-octadecadienoyl,2-(7Z,10Z)-hexadecadienoyl, 18:2(9Z,12Z)/16:2(7Z,10Z)) [chloroplast] + 0.000268213 Digalactosyldiacylglycerol (1-(9Z,12Z)-octadecadienoyl,2-(4Z,7Z,10Z)-hexadecatrienoyl, 18:2(9Z,12Z)/16:3(4Z,7Z,10Z)) [chloroplast] + 0.000268213 Digalactosyldiacylglycerol (1-(9Z,12Z)-octadecadienoyl,2-(7Z,10Z,13Z)-hexadecatrienoyl, 18:2(9Z,12Z)/16:3(7Z,10Z,13Z)) [chloroplast] + 0.00240328 Digalactosyldiacylglycerol (1-(9Z,12Z,15Z)-octadecatrienoyl,2-hexadecanoyl, 18:3(9Z,12Z,15Z)/16:0) [chloroplast] + 0.000536431 Digalactosyldiacylglycerol (1-(9Z,12Z,15Z)-octadecatrienoyl,2-(7Z,10Z)-hexadecadienoyl, 18:3(9Z,12Z,15Z)/16:2(7Z,10Z)) [chloroplast] + 0.000739223 Digalactosyldiacylglycerol (1-(9Z,12Z,15Z)-octadecatrienoyl,2-(4Z,7Z,10Z)-hexadecatrienoyl, 18:3(9Z,12Z,15Z)/16:3(4Z,7Z,10Z)) [chloroplast] + 0.000739223 Digalactosyldiacylglycerol (1-(9Z,12Z,15Z)-octadecatrienoyl,2-(7Z,10Z,13Z)-hexadecatrienoyl, 18:3(9Z,12Z,15Z)/16:3(7Z,10Z,13Z)) [chloroplast] + 0.000269407 Digalactosyldiacylglycerol (1-(9Z,12Z,15Z)-octadecatrienoyl,2-(4Z,7Z,10Z,13Z)-hexadecatetraenoyl, 18:3(9Z,12Z,15Z)/16:4(4Z,7Z,10Z,13Z)) [chloroplast] + 0.00387501 dGTP [cytosol] + 7.6956e-05 diacylglyceryl-N,N,N-trimethylhomoserine (16:0/18:1(11Z)) [cytosol] + 7.6956e-05 diacylglyceryl-N,N,N-trimethylhomoserine (16:0/18:1(9Z)) [cytosol] + 0.00111119 diacylglyceryl-N,N,N-trimethylhomoserine (16:0/18:2(9Z,12Z)) [cytosol] + 0.00389987 diacylglyceryl-N,N,N-trimethylhomoserine (16:0/18:3(5Z,9Z,12Z)) [cytosol] + 0.00209495 diacylglyceryl-N,N,N-trimethylhomoserine (16:0/18:4(5Z,9Z,12Z,15Z)) [cytosol] + 7.43346e-05 diacylglyceryl-N,N,N-trimethylhomoserine (18:1(11Z)/18:1(11Z)) [cytosol] + 7.43346e-05 diacylglyceryl-N,N,N-trimethylhomoserine (18:1(11Z)/18:1(9Z)) [cytosol] + 0.000201233 diacylglyceryl-N,N,N-trimethylhomoserine (18:1(11Z)/18:2(9Z,12Z)) [cytosol] + 0.000403535 diacylglyceryl-N,N,N-trimethylhomoserine (18:1(11Z)/18:3(5Z,9Z,12Z)) [cytosol] + 0.000269737 diacylglyceryl-N,N,N-trimethylhomoserine (18:1(11Z)/18:4(5Z,9Z,12Z,15Z)) [cytosol] + 7.43346e-05 diacylglyceryl-N,N,N-trimethylhomoserine (18:1(9Z)/18:1(11Z)) [cytosol] + 7.43346e-05 diacylglyceryl-N,N,N-trimethylhomoserine (18:1(9Z)/18:1(9Z)) [cytosol] + 0.000201233 diacylglyceryl-N,N,N-trimethylhomoserine (18:1(9Z)/18:2(9Z,12Z)) [cytosol] + 0.000403535 diacylglyceryl-N,N,N-trimethylhomoserine (18:1(9Z)/18:3(5Z,9Z,12Z)) [cytosol] + 0.000269737 diacylglyceryl-N,N,N-trimethylhomoserine (18:1(9Z)/18:4(5Z,9Z,12Z,15Z)) [cytosol] + 7.45306e-05 diacylglyceryl-N,N,N-trimethylhomoserine (18:2(9Z,12Z)/18:1(11Z)) [cytosol] + 7.45306e-05 diacylglyceryl-N,N,N-trimethylhomoserine (18:2(9Z,12Z)/18:1(9Z)) [cytosol] + 0.00040353 diacylglyceryl-N,N,N-trimethylhomoserine (18:2(9Z,12Z)/18:2(9Z,12Z)) [cytosol] + 0.00161842 diacylglyceryl-N,N,N-trimethylhomoserine (18:2(9Z,12Z)/18:3(5Z,9Z,12Z)) [cytosol] + 7.5126e-05 diacylglyceryl-N,N,N-trimethylhomoserine (18:2(9Z,12Z)/18:4(5Z,9Z,12Z,15Z)) [cytosol] + 0.000336279 diacylglyceryl-N,N,N-trimethylhomoserine (18:3(9Z,12Z,15Z)/18:1(11Z)) [cytosol] + 0.000336279 diacylglyceryl-N,N,N-trimethylhomoserine (18:3(9Z,12Z,15Z)/18:1(9Z)) [cytosol] + 0.00108183 diacylglyceryl-N,N,N-trimethylhomoserine (18:3(9Z,12Z,15Z)/18:3(5Z,9Z,12Z)) [cytosol] + 0.000406767 diacylglyceryl-N,N,N-trimethylhomoserine (18:3(9Z,12Z,15Z)/18:4(5Z,9Z,12Z,15Z)) [cytosol] + 0.00217969 dTTP [cytosol] + 0.000223 FAD [cytosol] + 0.696996 D-Galactose [cytosol] + 0.09182 L-Glutaminyl-tRNA(Gln) [cytosol] + 0.09182 L-Glutamyl-tRNA(Glu) [cytosol] + 0.0120835 Glycerol [cytosol] + 0.113857 Glycyl-tRNA(Gly) [cytosol] + 5.9e-05 Reduced glutathione [cytosol] + 0.104206 GTP [cytosol] + 92.4 H2O [cytosol] + 0.0127324 L-Histidyl-tRNA(His) [cytosol] + 0.0379523 L-Isoleucyl-tRNA(Ile) [cytosol] + 0.0930443 L-Leucyl-tRNA(Leu) [cytosol] + 5.14047e-06 Loroxanthin [thylakoid Lumen] + 9.88553e-06 Lutein [thylakoid Lumen] + 0.0306067 L-Lysine-tRNA (Lys) [cytosol] + 0.328363 D-Mannose [cytosol] + 0.0127324 L-Methionyl-tRNA (Met) [cytosol] + 0.000200493 Monogalactosyldiacylglycerol (1-(9Z,12Z)-octadecadienoyl,2-hexadecanoyl, 18:2(9Z,12Z)/16:0) [chloroplast] + 0.00020103 Monogalactosyldiacylglycerol (1-(9Z,12Z)-octadecadienoyl,2-(7Z)-hexadecenoyl, 18:2(9Z,12Z)/16:1(7Z)) [chloroplast] + 0.00020103 Monogalactosyldiacylglycerol (1-(9Z,12Z)-octadecadienoyl,2-(9Z)-hexadecenoyl, 18:2(9Z,12Z)/16:1(9Z)) [chloroplast] + 0.000403142 Monogalactosyldiacylglycerol (1-(9Z,12Z)-octadecadienoyl,2-(7Z,10Z)-hexadecadienoyl, 18:2(9Z,12Z)/16:2(7Z,10Z)) [chloroplast] + 0.000404224 Monogalactosyldiacylglycerol (1-(9Z,12Z)-octadecadienoyl,2-(4Z,7Z,10Z)-hexadecatrienoyl, 18:2(9Z,12Z)/16:3(4Z,7Z,10Z)) [chloroplast] + 0.000404224 Monogalactosyldiacylglycerol (1-(9Z,12Z)-octadecadienoyl,2-(7Z,10Z,13Z)-hexadecatrienoyl, 18:2(9Z,12Z)/16:3(7Z,10Z,13Z)) [chloroplast] + 0.00324254 Monogalactosyldiacylglycerol (1-(9Z,12Z)-octadecadienoyl,2-(4Z,7Z,10Z,13Z)-hexadecatetraenoyl, 18:2(9Z,12Z)/16:4(4Z,7Z,10Z,13Z)) [chloroplast] + 0.00020103 Monogalactosyldiacylglycerol (1-(9Z,12Z,15Z)-octadecatrienoyl,2-hexadecanoyl, 18:3(9Z,12Z,15Z)/16:0) [chloroplast] + 0.00040423 Monogalactosyldiacylglycerol (1-(9Z,12Z,15Z)-octadecatrienoyl,2-(7Z,10Z)-hexadecadienoyl, 18:3(9Z,12Z,15Z)/16:2(7Z,10Z)) [chloroplast] + 0.00324254 Monogalactosyldiacylglycerol (1-(9Z,12Z,15Z)-octadecatrienoyl,2-(4Z,7Z,10Z)-hexadecatrienoyl, 18:3(9Z,12Z,15Z)/16:3(4Z,7Z,10Z)) [chloroplast] + 0.00324254 Monogalactosyldiacylglycerol (1-(9Z,12Z,15Z)-octadecatrienoyl,2-(7Z,10Z,13Z)-hexadecatrienoyl, 18:3(9Z,12Z,15Z)/16:3(7Z,10Z,13Z)) [chloroplast] + 0.0284491 Monogalactosyldiacylglycerol (1-(9Z,12Z,15Z)-octadecatrienoyl,2-(4Z,7Z,10Z,13Z)-hexadecatetraenoyl, 18:3(9Z,12Z,15Z)/16:4(4Z,7Z,10Z,13Z)) [chloroplast] + 0.001787 NAD+ [cytosol] + 4.5e-05 NADH [cytosol] + 0.000112 NADP+ [cytosol] + 0.000335 NADPH [cytosol] + 4.34963e-06 Neoxanthin [thylakoid Lumen] + 0.00191944 1-Phosphatidyl-D-myo-inositol (1-(11Z)-octadecenoyl,2-hexadecanoyl, 18:1(11Z)/16:0) [cytosol] + 0.000258387 1-Phosphatidyl-D-myo-inositol (1-(9Z)-octadecenoyl,2-hexadecanoyl, 18:1(9Z)/16:0) [cytosol] + 0.00234571 phosphatidylethanolamine (18:0/18:3(5Z,9Z,12Z)) [cytosol] + 0.000653357 phosphatidylethanolamine (18:0/18:4(5Z,9Z,12Z,15Z)) [cytosol] + 0.00310733 phosphatidylethanolamine (18:1(11Z)/18:3(5Z,9Z,12Z)) [cytosol] + 0.000127175 phosphatidylethanolamine (18:1(11Z)/18:4(5Z,9Z,12Z,15Z)) [cytosol] + 9.41615e-05 phosphatidylethanolamine (18:1(9Z)/18:3(5Z,9Z,12Z)) [cytosol] + 3.85379e-06 phosphatidylethanolamine (18:1(9Z)/18:4(5Z,9Z,12Z,15Z)) [cytosol] + 0.000196544 phosphatidylethanolamine (18:2(9Z,12Z)/18:3(5Z,9Z,12Z)) [cytosol] + 0.000611114 Phosphatidylglycerol (1-(11Z)-octadecenoyl,2-hexadecanoyl, 18:1(11Z)/16:0) [chloroplast] + 0.000449362 Phosphatidylglycerol (1-(11Z)-octadecenoyl,2-(3E)-hexadecenoyl, 18:1(11Z)/16:1(3E)) [chloroplast] + 0.000611114 Phosphatidylglycerol (1-(9Z)-octadecenoyl,2-hexadecanoyl, 18:1(9Z)/16:0) [chloroplast] + 0.000449362 Phosphatidylglycerol (1-(9Z)-octadecenoyl,2-(3E)-hexadecenoyl, 18:1(9Z)/16:1(3E)) [chloroplast] + 0.00073531 Phosphatidylglycerol (1-(9Z,12Z)-octadecadienoyl,2-hexadecanoyl, 18:2(9Z,12Z)/16:0) [chloroplast] + 0.00335883 Phosphatidylglycerol (1-(9Z,12Z)-octadecadienoyl,2-(3E)-hexadecenoyl, 18:2(9Z,12Z)/16:1(3E)) [chloroplast] + 0.000737304 Phosphatidylglycerol (1-(9Z,12Z,15Z)-octadecatrienoyl,2-hexadecanoyl, 18:3(9Z,12Z,15Z)/16:0) [chloroplast] + 0.00123218 Phosphatidylglycerol (1-(9Z,12Z,15Z)-octadecatrienoyl,2-(3E)-hexadecenoyl, 18:3(9Z,12Z,15Z)/16:1(3E)) [chloroplast] + 0.0400335 L-Phenylalanyl-tRNA(Phe) [cytosol] + 0.030046 Propionate (n-C3:0) [cytosol] + 0.0519089 L-Prolyl-tRNA(Pro) [cytosol] + 1.03784e-06 Rhodopsin [eyespot] + 0.0208125 L-Seryl-tRNA(Ser) [cytosol] + 0.00244536 Sulfoquinovosyldiacylglycerol (dihexadecanoyl, n-C16:0) [chloroplast] + 0.000483215 Sulfoquinovosyldiacylglycerol (1-(11Z)-octadecenoyl,2-hexadecanoyl, 18:1(11Z)/16:0) [chloroplast] + 0.000483215 Sulfoquinovosyldiacylglycerol (1-(9Z)-octadecenoyl,2-hexadecanoyl, 18:1(9Z)/16:0) [chloroplast] + 0.000726603 Sulfoquinovosyldiacylglycerol (1-(9Z,12Z)-octadecadienoyl,2-hexadecanoyl, 18:2(9Z,12Z)/16:0) [chloroplast] + 0.000776961 Sulfoquinovosyldiacylglycerol (1-(9Z,12Z,15Z)-octadecatrienoyl,2-hexadecanoyl, 18:3(9Z,12Z,15Z)/16:0) [chloroplast] + 0.00640793 starch n=300 repeat units (80 repeat units amylose, 220 repeat units amylopectin, corresponds to maize starch) [chloroplast] + 0.00132863 Triacylglycerol (16:0/18:1(11Z)/16:0) [cytosol] + 0.00128536 Triacylglycerol (16:0/18:1(11Z)/18:0) [cytosol] + 0.00128838 Triacylglycerol (16:0/18:1(11Z)/18:1(11Z)) [cytosol] + 0.00128838 Triacylglycerol (16:0/18:1(11Z)/18:1(9Z)) [cytosol] + 0.00129445 Triacylglycerol (16:0/18:1(11Z)/18:3(5Z,9Z,12Z)) [cytosol] + 0.0012975 Triacylglycerol (16:0/18:1(11Z)/18:4(5Z,9Z,12Z,15Z)) [cytosol] + 0.00132863 Triacylglycerol (16:0/18:1(9Z)/16:0) [cytosol] + 0.00128536 Triacylglycerol (16:0/18:1(9Z)/18:0) [cytosol] + 0.00128838 Triacylglycerol (16:0/18:1(9Z)/18:1(11Z)) [cytosol] + 0.00128838 Triacylglycerol (16:0/18:1(9Z)/18:1(9Z)) [cytosol] + 0.00129445 Triacylglycerol (16:0/18:1(9Z)/18:3(5Z,9Z,12Z)) [cytosol] + 0.0012975 Triacylglycerol (16:0/18:1(9Z)/18:4(5Z,9Z,12Z,15Z)) [cytosol] + 0.00128536 Triacylglycerol (18:0/18:1(9Z)/16:0) [cytosol] + 0.00124483 Triacylglycerol (18:0/18:1(9Z)/18:0) [cytosol] + 0.00124766 Triacylglycerol (18:0/18:1(9Z)/18:1(11Z)) [cytosol] + 0.00124766 Triacylglycerol (18:0/18:1(9Z)/18:1(9Z)) [cytosol] + 0.00125335 Triacylglycerol (18:0/18:1(9Z)/18:3(5Z,9Z,12Z)) [cytosol] + 0.00125621 Triacylglycerol (18:0/18:1(9Z)/18:4(5Z,9Z,12Z,15Z)) [cytosol] + 0.00128838 Triacylglycerol (18:1(11Z)/18:1(11Z)/16:0) [cytosol] + 0.00124766 Triacylglycerol (18:1(11Z)/18:1(11Z)/18:0) [cytosol] + 0.00125051 Triacylglycerol (18:1(11Z)/18:1(11Z)/18:1(11Z)) [cytosol] + 0.00125051 Triacylglycerol (18:1(11Z)/18:1(11Z)/18:1(9Z)) [cytosol] + 0.00125622 Triacylglycerol (18:1(11Z)/18:1(11Z)/18:3(5Z,9Z,12Z)) [cytosol] + 0.0012591 Triacylglycerol (18:1(11Z)/18:1(11Z)/18:4(5Z,9Z,12Z,15Z)) [cytosol] + 0.00128838 Triacylglycerol (18:1(11Z)/18:1(9Z)/16:0) [cytosol] + 0.00124766 Triacylglycerol (18:1(11Z)/18:1(9Z)/18:0) [cytosol] + 0.00125051 Triacylglycerol (18:1(11Z)/18:1(9Z)/18:1(11Z)) [cytosol] + 0.00125051 Triacylglycerol (18:1(11Z)/18:1(9Z)/18:1(9Z)) [cytosol] + 0.00125622 Triacylglycerol (18:1(11Z)/18:1(9Z)/18:3(5Z,9Z,12Z)) [cytosol] + 0.0012591 Triacylglycerol (18:1(11Z)/18:1(9Z)/18:4(5Z,9Z,12Z,15Z)) [cytosol] + 0.00128838 Triacylglycerol (18:1(9Z)/18:1(11Z)/16:0) [cytosol] + 0.00124766 Triacylglycerol (18:1(9Z)/18:1(11Z)/18:0) [cytosol] + 0.00125051 Triacylglycerol (18:1(9Z)/18:1(11Z)/18:1(11Z)) [cytosol] + 0.00125051 Triacylglycerol (18:1(9Z)/18:1(11Z)/18:1(9Z)) [cytosol] + 0.00125622 Triacylglycerol (18:1(9Z)/18:1(11Z)/18:3(5Z,9Z,12Z)) [cytosol] + 0.0012591 Triacylglycerol (18:1(9Z)/18:1(11Z)/18:4(5Z,9Z,12Z,15Z)) [cytosol] + 0.00128838 Triacylglycerol (18:1(9Z)/18:1(9Z)/16:0) [cytosol] + 0.00124766 Triacylglycerol (18:1(9Z)/18:1(9Z)/18:0) [cytosol] + 0.00125051 Triacylglycerol (18:1(9Z)/18:1(9Z)/18:1(11Z)) [cytosol] + 0.00125051 Triacylglycerol (18:1(9Z)/18:1(9Z)/18:1(9Z)) [cytosol] + 0.00125622 Triacylglycerol (18:1(9Z)/18:1(9Z)/18:3(5Z,9Z,12Z)) [cytosol] + 0.0012591 Triacylglycerol (18:1(9Z)/18:1(9Z)/18:4(5Z,9Z,12Z,15Z)) [cytosol] + 0.000223 Thiamine monophosphate [cytosol] + 0.0345243 L-Threonyl-tRNA(Thr) [cytosol] + 0.00159155 L-Tryptophanyl-tRNA(Trp) [cytosol] + 0.00159155 L-Tyrosyl-tRNA(Tyr) [cytosol] + 0.0586156 UTP [cytosol] + 0.064274 L-Valyl-tRNA(Val) [cytosol] + 2.76795e-06 Violaxanthin [thylakoid Lumen] + 2.37253e-06 Zeaxanthin [thylakoid Lumen] => 92.4 ADP [cytosol] + 92.4 H+ [cytosol] + 92.4 Phosphate [cytosol] + 0.279255 tRNA(Ala) [cytosol] + 0.0936564 tRNA(Arg) [cytosol] + 0.0695384 tRNA(Asn) [cytosol] + 0.0695384 tRNA(Asp) [cytosol] + 0.0122427 tRNA(Cys) [cytosol] + 0.09182 tRNA(Gln) [cytosol] + 0.09182 tRNA(Glu) [cytosol] + 0.113857 tRNA(Gly) [cytosol] + 0.0127324 tRNA(His) [cytosol] + 0.0379523 tRNA(Ile) [cytosol] + 0.0930443 tRNA(Leu) [cytosol] + 0.0306067 tRNA(Lys) [cytosol] + 0.0127324 tRNA(Met) [cytosol] + 0.0400335 tRNA(Phe) [cytosol] + 0.0519089 tRNA(Pro) [cytosol] + 0.0208125 tRNA(Ser) [cytosol] + 0.0345243 tRNA(Thr) [cytosol] + 0.00159155 tRNA(Trp) [cytosol] + 0.00159155 tRNA(Tyr) [cytosol] + 0.064274 tRNA(Val) [cytosol]. Biomass (mixotrophic) updated, no gene assigned. Closed in the default model.

Subsystem: Biomass